AA3 (Toepfer-Lab/C7-maize-syncom): Lipid Metabolism
Organism: an organism or community that the file does not name
5 reactions and 3 genes.
The model file names no subsystems; reactions are grouped by the subsystem or pathway that their identifiers have in BiGG, VMH, KEGG or MetaCyc, so a group may be only a fragment of its pathway.

1. 3-Methyl-2-oxopentanoate:lipoamide oxidoreductase(decarboxylating and acceptor-2-methylpropanoylating) (3M2OPLOXRD), EC 1.2.4.4
   (S)-3-Methyl-2-oxopentanoate + H+ + Lipoamide → S-(2-Methylbutanoyl)-dihydrolipoamide + CO2  (cytosol)
   Genes: WP_079237928.1 and WP_193435429.1

2. S-2-methylbutanoyl-CoA enzyme N6-dihydrolipoyllysine (BKDC1)
   S-(2-Methylbutanoyl)-dihydrolipoamide + CoA ⇌ 2-Methylbutanoyl-CoA + Dihydrolipoamide  (cytosol)

3. 2-methylpropanoyl-CoA enzyme N6-dihydrolipoyllysine (AT_MBD2)
   Dihydrolipoamide + Isobutyryl-CoA ⇌ S-(2-Methylpropanoyl)-dihydrolipoamide + CoA + H+  (cytosol)

4. BKDA2
   3-Methyl-2-oxobutanoate + Lipoamide → CO2 + S-(2-Methylpropanoyl)-dihydrolipoamide  (cytosol)
   Genes: WP_079237928.1 and WP_193435429.1

5. NAD diphosphatase, peroxisomal (NADDPp_1)
   H2O + NAD+ ⇌ AMP + NMN + 2 H+  (cytosol)
   Genes: WP_079238468.1

Genes: WP_079237928.1, WP_193435429.1, WP_079238468.1